Nitrotoluene degradation in Streptomyces davawensis JCM 4913
Subsystem of Path2Models BMID000000142216, a genome-scale metabolic model of Streptomyces davawensis JCM 4913. It holds 1 reaction and 5 genes.
The model assigns no subsystems; reactions are grouped by the KEGG pathway of their KEGG reaction, so a group may be only a fragment of its pathway. Arrows are two-way because the pipeline did not curate directions.

1. R08034, EC 1.12.7.2, 1.12.99.6, 1.2.7.1, 1.2.7.4, 1.2.99.2, 2.1.1.245
   2,4-Diamino-6-nitrotoluene ⇌ 2,4-Diamino-6-hydroxylaminotoluene  (intracellular)
   Genes: BN159_1011 or BN159_1013 or BN159_2152 or BN159_0908 or BN159_0909

Genes: BN159_1011, BN159_1013, BN159_2152, BN159_0908, BN159_0909